Reactions with no subsystem in Streptomyces paucisporeus CGMCC 4 2025
Subsystem of EMBL GEMs Streptomyces paucisporeus CGMCC 4 2025, a genome-scale metabolic model of Streptomyces paucisporeus CGMCC 4 2025. It holds 20 reactions and 12 genes.

1. Arsenate reductase (thioredoxin) (ASR2), EC 1.20.4.4
   Arsenate + Reduced thioredoxin → Arsenite + H2O + Oxidized thioredoxin  (cytosol)
   Genes: WP_073492929.1

2. 4 carboxymuconolactone decarboxylase (CMLDC), EC 4.1.1.44
   4-Carboxymuconolactone → CO2 + H+ + 5-Oxo-4,5-dihydrofuran-2-acetate  (cytosol)
   Genes: WP_073502012.1

3. Cystathionine b synthase (CYSTS_2)
   L-Homocysteine + L-Serine → H2O + L Cystathionine  (cytosol)

4. Cystathionine g lyase (CYSTGL_1)
   H2O + L Cystathionine → 2-Oxobutanoate + L-Cysteine + Ammonium  (cytosol)
   Genes: WP_079189656.1

5. SCYSSL (SCYSSL_1)
   2 Reduced glutathione + S-Sulfo-L-cysteine ⇌ L-Cysteine + Oxidized glutathione + H+ + Sulfite  (cytosol)

6. Biomass reaction (Growth)
   0.000215957 10-Formyltetrahydrofolate + 0.497466 L-Alanine + 0.000215957 S-Adenosyl-L-methionine + 0.286451 L-Arginine + 0.233442 L-Asparagine + 0.233442 L-Aspartate + 52.4155 ATP + 0.00504062 Calcium + 0.00504062 Chloride + 0.000557809 CoA + 9.68419e-05 Co2+ + 0.129292 CTP + 0.000686609 Cu2+ + 0.0886878 L-Cysteine + 0.0253397 DATP + 0.0261638 DCTP + 0.0261638 DGTP + 0.0253397 DTTP + 0.000215957 FAD + 0.00650293 Fe2+ + 0.00756142 Fe3+ + 0.254849 L-Glutamine + 0.254849 L-Glutamate + 0.59329 Glycine + 0.208303 GTP + 47.0666 H2O + 0.0917461 L-Histidine + 0.281354 L-Isoleucine + 0.189029 Potassium + 0.436303 L-Leucine + 0.332324 L-Lysine + 0.148832 L-Methionine + 0.00840103 Magnesium + 0.000215957 5,10-Methylenetetrahydrofolate + 0.000669178 Mn2+ + 9.68419e-05 Menaquinol 8 + 0.00177318 NAD+ + 0.000432883 NADP+ + 0.179414 L-Phenylalanine + 0.214074 L-Proline + 0.000215957 Pyridoxal 5'-phosphate + 0.000215957 Riboflavin + 0.208977 L-Serine + 0.004201 Sulfate + 0.000215957 5,6,7,8-Tetrahydrofolate + 0.000215957 Thiamine diphosphate + 0.245675 L-Threonine + 0.0550478 L-Tryptophan + 0.133541 L-Tyrosine + 0.0968419 Undecaprenyl-diphospho-N-acetylmuramoyl-(N-acetylglucosamine)-L-ala-D-glu-meso-2,6-diaminopimeloyl-D-ala-D-ala + 0.139553 UTP + 0.409798 L-Valine + 0.000330231 Zinc → 52.2462 ADP + 52.2462 H+ + 52.242 Phosphate + 0.749462 Diphosphate  (cytosol)

7. 3 hydroxyacyl CoA dehydratase  3 hydroxydodecanoyl CoA (ECOAH5_2)
   (S)-3-Hydroxydodecanoyl-CoA ⇌ H2O + Trans Dodec 2 enoyl CoA  (cytosol)
   Genes: WP_073502860.1

8. 3 hydroxyacyl CoA dehydrogenase  acetoacetyl CoA (HACD1_2)
   Acetoacetyl-CoA + H+ + NADH ⇌ NAD+ + S 3 Hydroxybutyryl CoA  (cytosol)
   Genes: WP_073502902.1

9. 3 hydroxyacyl CoA dehydratase  3 hydroxybutanoyl CoA (ECOAH1_2)
   S 3 Hydroxybutyryl CoA ⇌ Crotonoyl-CoA + H2O  (cytosol)
   Genes: WP_073502860.1

10. Acetohydroxy acid isomeroreductase (KARA1i), EC 1.1.1.86
   (S)-2-Acetolactate + H+ + NADPH → (R)-2,3-Dihydroxy-3-methylbutanoate + NADP+  (cytosol)
   Genes: WP_073500457.1

11. 3-ketoacyl-CoA thiolase (KAT2), EC 2.3.1.9
   3-Oxohexanoyl-CoA + CoA → Acetyl-CoA + Butanoyl-CoA  (cytosol)
   Genes: WP_073501942.1

12. Hydroxymethylglutaryl CoA synthase (ir) (HMGCOASi), EC 2.3.3.10
   Acetoacetyl-CoA + Acetyl-CoA + H2O → CoA + H+ + Hydroxymethylglutaryl CoA  (cytosol)
   Genes: WP_073502267.1

13. Hydroxymethylglutaryl CoA reductase (ir) (HMGCOARi), EC 1.1.1.34
   2 H+ + 2 NADPH + Hydroxymethylglutaryl CoA → CoA + 2 NADP+ + R Mevalonate  (cytosol)
   Genes: WP_073502303.1

14. 3-ketoacyl-CoA thiolase (KAT3), EC 2.3.1.9
   3-Oxooctanoyl-CoA + CoA → Acetyl-CoA + Hexanoyl-CoA (n-C6:0CoA)  (cytosol)
   Genes: WP_073501942.1

15. 3-ketoacyl-CoA thiolase (KAT4), EC 2.3.1.9
   3-Oxodecanoyl-CoA + CoA → Acetyl-CoA + Octanoyl-CoA (n-C8:0CoA)  (cytosol)
   Genes: WP_073501942.1

16. 3-ketoacyl-CoA thiolase (KAT5), EC 2.3.1.9
   3-Oxododecanoyl-CoA + CoA → Acetyl-CoA + Decanoyl-CoA (n-C10:0CoA)  (cytosol)
   Genes: WP_073501942.1

17. 3-ketoacyl-CoA thiolase (KAT6), EC 2.3.1.9
   3-Oxotetradecanoyl-CoA + CoA → Acetyl-CoA + Dodecanoyl-CoA (n-C12:0CoA)  (cytosol)
   Genes: WP_073501942.1

18. 3-ketoacyl-CoA thiolase (KAT7), EC 2.3.1.9
   3-Oxohexadecanoyl-CoA + CoA → Acetyl-CoA + Tetradecanoyl-CoA (n-C14:0CoA)  (cytosol)
   Genes: WP_073501942.1

19. Phosphoglycerate mutase (PGM_1), EC 5.4.2.12
   3-Phospho-D-glycerate ⇌ D-Glycerate 2-phosphate  (cytosol)
   Genes: WP_073499907.1 or WP_073502258.1

20. PPGKr, EC 3.1.3.9
   D-Glucose 6-phosphate + H2O → D-Glucose + Phosphate  (cytosol)
   Genes: WP_073492904.1

Genes: WP_073492929.1, WP_073502012.1, WP_079189656.1, WP_073502860.1, WP_073502902.1, WP_073502303.1, WP_073502267.1, WP_073500457.1, WP_073501942.1, WP_073499907.1, WP_073502258.1, WP_073492904.1